2702.457 (emmamglass/bacterialvaginosis_interactions): Fructose and mannose metabolism
Organism: Gardnerella vaginalis
3 reactions and 3 genes.
The model file names no subsystems; reactions are grouped by the subsystem or pathway that their identifiers have in BiGG, VMH, KEGG or MetaCyc, so a group may be only a fragment of its pathway.
Identifiers like gva:HMPREF0424_0462 are KEGG genes, often of other species, which seem to stand in for this genome's matching genes.

1. ATP:D-fructose 6-phosphotransferase, EC 2.7.1.1, 2.7.1.4
   ATP + D-Fructose ⇌ ADP + H+ + 6-O-phosphonato-beta-D-fructofuranose  (cytosol)
   Genes: gva:HMPREF0424_0462

2. Mannose-1-Phosphate Guanylyltransferase, EC 2.7.7.13
   D-Mannose1-phosphate + GTP → GDP-mannose + PPi  (cytosol)
   Genes: ful:C4N20_04100

3. D-Mannose 6-phosphate 1,6-phosphomutase, EC 5.4.2.8
   D-Mannose1-phosphate ⇌ D-mannose-6-phosphate  (cytosol)
   Genes: fsl:EJO69_03760

Genes: gva:HMPREF0424_0462, ful:C4N20_04100, fsl:EJO69_03760